Citric acid cycle in Streptococcus pyogenes A20
Subsystem of AGORA2 Streptococcus pyogenes A20, a genome-scale metabolic model of Streptococcus pyogenes A20, version 2.01. It holds 4 reactions and 3 genes.

1. Citrate Lyase, EC 4.1.3.6
   Citrate => Acetate + Oxaloacetate  (cytosol)
   Genes: A20_RS04505 or A20_RS04510 or A20_RS04500

2. fumarate reductase, EC 1.3.99.1
   Fumarate + Menaquinol 8 => Menaquinone 8 + Succinate  (cytosol)

3. fumarate reductase, EC 1.3.99.1
   2-Demethylmenaquinol 8 + Fumarate => 2-Demethylmenaquinone 8 + Succinate  (cytosol)

4. fumarate reductase, EC 1.3.99.1
   Fumarate + Ubiquinol-8 => Ubiquinone-8 + Succinate  (cytosol)

Genes: A20_RS04505, A20_RS04510, A20_RS04500